L-methionine degradation II in an organism or community that the file does not name
Subsystem of myb71 (jotech/gapseq), a genome-scale metabolic model of an organism or community that the file does not name. It holds 5 reactions and 6 genes.

- H2O + L-Methionine -> NH3 + MTTL + 2-Oxobutyrate in the cytosol. L-methionine methanethiol-lyase (deaminating;2-oxobutanoate-forming) (EC 4.4.1.11), encoded by MYb71_1_2413 or MYb71_1_291 or MYb71_1_333 or MYb71_1_826 or MYb71_1_893.
- H2O + Selenomethionine <-> NH3 + 2-Oxobutyrate + Methaneselenol in the cytosol. Selenomethionine methanethiol-lyase (deaminating) (EC 4.4.1.1, 4.4.1.28), encoded by MYb71_1_2413 or MYb71_1_2415 or MYb71_1_291 or MYb71_1_333 or MYb71_1_826 or MYb71_1_893.
- L-Methionine <-> MTTL + 2-Aminobut-2-enoate in the cytosol. L-methionine methanethiol-lyase (EC 4.4.1.11), encoded by MYb71_1_2413 or MYb71_1_291 or MYb71_1_333 or MYb71_1_826 or MYb71_1_893.
- H2O + 2-Aminobut-2-enoate -> NH3 + 2-Oxobutyrate in the cytosol. 2-Aminobut-2-enoate aminohydrolase (spontaneous) (EC 4.4.1.1, 4.4.1.28), encoded by MYb71_1_2413 or MYb71_1_2415 or MYb71_1_291 or MYb71_1_333 or MYb71_1_826 or MYb71_1_893.
- H2O + 2-iminiopropanoate -> Pyruvate + NH3 in the cytosol. 2-iminopropanoate deaminase (EC 3.5.99.10), no gene assigned.